Pathway: Phenylalanine, tyrosine and tryptophan biosynthesis - Salmonella enterica subsp. enterica serovar Javiana
KEGG pathway senj00400
Organism: Salmonella enterica subsp. enterica serovar Javiana (Prokaryotes > Bacteria > Enterobacteria > Salmonella)
Genes are placed on KEGG's reference pathway by orthology. The organism may not use every step.
Class: Metabolism > Amino acid metabolism

[Shikimate pathway, phosphoenolpyruvate + erythrose-4P => chorismate (module M00022, complete in this genome)]
Step 1: Phosphoenolpyruvate + D-Erythrose 4-phosphate => 2-Dehydro-3-deoxy-D-arabino-heptonate 7-phosphate. Phosphoenolpyruvate + D-Erythrose 4-phosphate + H2O <=> 2-Dehydro-3-deoxy-D-arabino-heptonate 7-phosphate + Orthophosphate (R01826, EC 2.5.1.54). Catalysed by 3-deoxy-7-phosphoheptulonate synthase: CFSAN001992_04865, CFSAN001992_07600, CFSAN001992_20325.
Step 2: 2-Dehydro-3-deoxy-D-arabino-heptonate 7-phosphate => 3-Dehydroquinate. 2-Dehydro-3-deoxy-D-arabino-heptonate 7-phosphate <=> 3-Dehydroquinate + Orthophosphate (R03083, EC 4.2.3.4). Catalysed by 3-dehydroquinate synthase: aroB (CFSAN001992_16150).
Step 3: 3-Dehydroquinate <=> 3-Dehydroshikimate. 3-Dehydroquinate <=> 3-Dehydroshikimate + H2O (R03084, EC 4.2.1.10). Catalysed by 3-dehydroquinate dehydratase I: aroD (CFSAN001992_04805).
Step 4: 3-Dehydroshikimate <=> Shikimate. Shikimate + NADP+ <=> 3-Dehydroshikimate + NADPH + H+ (R02413, EC 1.1.1.25, 1.1.1.282). Catalysed by shikimate dehydrogenase: aroE (CFSAN001992_16570); quinate/shikimate dehydrogenase: CFSAN001992_04800.
Step 5: Shikimate => Shikimate 3-phosphate. ATP + Shikimate <=> ADP + Shikimate 3-phosphate (R02412, EC 2.7.1.71). Catalysed by shikimate kinase: aroL (CFSAN001992_09255), aroK (CFSAN001992_16145).
Step 6: Shikimate 3-phosphate <=> 5-O-(1-Carboxyvinyl)-3-phosphoshikimate. Phosphoenolpyruvate + Shikimate 3-phosphate <=> Orthophosphate + 5-O-(1-Carboxyvinyl)-3-phosphoshikimate (R03460, EC 2.5.1.19). Catalysed by 3-phosphoshikimate 1-carboxyvinyltransferase: CFSAN001992_06765.
Step 7: 5-O-(1-Carboxyvinyl)-3-phosphoshikimate => Chorismate. 5-O-(1-Carboxyvinyl)-3-phosphoshikimate <=> Chorismate + Orthophosphate (R01714, EC 4.2.3.5). Catalysed by chorismate synthase: CFSAN001992_21665.

[Phenylalanine biosynthesis, chorismate => phenylpyruvate => phenylalanine (module M00024, complete in this genome)]
Step 1: Chorismate <=> Prephenate (R01715, EC 5.4.99.5). Catalysed by chorismate mutase: CFSAN001992_05255; chorismate mutase / prephenate dehydratase: pheA (CFSAN001992_20340); chorismate mutase / prephenate dehydrogenase: tyrA (CFSAN001992_20330).
Step 2: Prephenate => Phenylpyruvate. Prephenate <=> Phenylpyruvate + H2O + CO2 (R01373, EC 4.2.1.51). Catalysed by chorismate mutase / prephenate dehydratase: pheA.
Step 3: Phenylpyruvate <=> L-Phenylalanine. L-Phenylalanine + 2-Oxoglutarate <=> Phenylpyruvate + L-Glutamate (R00694, EC 2.6.1.1, 2.6.1.57, 2.6.1.9). Catalysed by aspartate aminotransferase: CFSAN001992_06665; histidinol-phosphate aminotransferase: CFSAN001992_01065; aromatic-amino-acid transaminase: CFSAN001992_12640.

[Tyrosine biosynthesis, chorismate => HPP => tyrosine (module M00025, complete in this genome)]
Step 1: Chorismate <=> Prephenate. Reaction R01715 (CFSAN001992_05255, pheA, tyrA), as in step 1 of module M00024.
Step 2: Prephenate <=> 3-(4-Hydroxyphenyl)pyruvate. Prephenate + NAD+ <=> 3-(4-Hydroxyphenyl)pyruvate + CO2 + NADH + H+ (R01728, EC 1.3.1.12). Catalysed by chorismate mutase / prephenate dehydrogenase: tyrA.
Step 3: 3-(4-Hydroxyphenyl)pyruvate <=> L-Tyrosine. L-Tyrosine + 2-Oxoglutarate <=> 3-(4-Hydroxyphenyl)pyruvate + L-Glutamate (R00734, EC 2.6.1.1, 2.6.1.57, 2.6.1.9). Catalysed by aspartate aminotransferase: CFSAN001992_06665; histidinol-phosphate aminotransferase: CFSAN001992_01065; aromatic-amino-acid transaminase: CFSAN001992_12640.

[Tryptophan biosynthesis, chorismate => tryptophan (module M00023, partly present)]
Step 1: Chorismate => Anthranilate. Chorismate + Ammonia <=> Anthranilate + Pyruvate + H2O (R00985, EC 4.1.3.27). Catalysed by anthranilate synthase component I: CFSAN001992_02865. Alternatively: Chorismate + L-Glutamine <=> Anthranilate + Pyruvate + L-Glutamate (R00986, EC 4.1.3.27). Catalysed by anthranilate synthase component I: CFSAN001992_02865.
Step 2: Anthranilate <=> N-(5-Phospho-D-ribosyl)anthranilate. N-(5-Phospho-D-ribosyl)anthranilate + Diphosphate <=> Anthranilate + 5-Phospho-alpha-D-ribose 1-diphosphate (R01073, EC 2.4.2.18). Catalysed by anthranilate phosphoribosyltransferase: CFSAN001992_02840.
Step 3: N-(5-Phospho-D-ribosyl)anthranilate <=> 1-(2-Carboxyphenylamino)-1-deoxy-D-ribulose 5-phosphate (R03509, EC 5.3.1.24). Catalysed by indole-3-glycerol phosphate synthase / phosphoribosylanthranilate isomerase: CFSAN001992_02835.
Step 4: 1-(2-Carboxyphenylamino)-1-deoxy-D-ribulose 5-phosphate <=> Indoleglycerol phosphate. 1-(2-Carboxyphenylamino)-1-deoxy-D-ribulose 5-phosphate <=> Indoleglycerol phosphate + CO2 + H2O (R03508, EC 4.1.1.48). Catalysed by indole-3-glycerol phosphate synthase / phosphoribosylanthranilate isomerase: CFSAN001992_02835.
Step 5: Indoleglycerol phosphate <=> L-Tryptophan. L-Serine + Indoleglycerol phosphate <=> L-Tryptophan + D-Glyceraldehyde 3-phosphate + H2O (R02722, EC 4.2.1.20). Catalysed by tryptophan synthase alpha chain: trpA (CFSAN001992_02825); tryptophan synthase beta chain: CFSAN001992_02830.

[Further reactions]
  Prephenate => L-Arogenate. Oxaloacetate + L-Arogenate <=> L-Aspartate + Prephenate (R01731, EC 2.6.1.57). Catalysed by aromatic-amino-acid transaminase: CFSAN001992_12640.
  L-Arogenate => L-Phenylalanine. L-Arogenate <=> L-Phenylalanine + H2O + CO2 (R00691, EC 4.2.1.51). Catalysed by chorismate mutase / prephenate dehydratase: pheA.
  Shikimate <=> 3-Dehydroshikimate. Shikimate + NAD+ <=> 3-Dehydroshikimate + NADH + H+ (R06847, EC 1.1.1.282). Catalysed by quinate/shikimate dehydrogenase: CFSAN001992_04800.
  Indoleglycerol phosphate <=> Indole. Indoleglycerol phosphate <=> Indole + D-Glyceraldehyde 3-phosphate (R02340, EC 4.2.1.20). Catalysed by tryptophan synthase alpha chain: trpA; tryptophan synthase beta chain: CFSAN001992_02830.
  Indole => L-Tryptophan. L-Serine + Indole <=> L-Tryptophan + H2O (R00674, EC 4.2.1.20). Catalysed by tryptophan synthase alpha chain: trpA; tryptophan synthase beta chain: CFSAN001992_02830.
  Quinate <=> 3-Dehydroquinate. Quinate + NAD+ <=> 3-Dehydroquinate + NADH + H+ (R01872, EC 1.1.1.282). Catalysed by quinate/shikimate dehydrogenase: CFSAN001992_04800.
  Quinate <=> 3-Dehydroquinate. Quinate + NADP+ <=> 3-Dehydroquinate + NADPH + H+ (R06846, EC 1.1.1.282). Catalysed by quinate/shikimate dehydrogenase: CFSAN001992_04800.

[Modules complete in this genome]
  Shikimate pathway, phosphoenolpyruvate + erythrose-4P => chorismate (M00022)
  Phenylalanine biosynthesis, chorismate => phenylpyruvate => phenylalanine (M00024)
  Tyrosine biosynthesis, chorismate => HPP => tyrosine (M00025)
